One subsystem of Generic genome-scale metabolic model of Homo sapiens (QuantitativeBiology/ai-hackathon-humangem), a genome-scale metabolic model of Homo sapiens: 4018 reactions and 538 genes (part 11 of 24).

1379. Thiamine Monophosphate Transport in via Anion Antiport
   H2O [cytosol] + thiamin-P [extracellular] ⇌ H2O [extracellular] + thiamin-P [cytosol]
   Genes: SLC19A1
   Evidence: PMID 10542220, 14770311
   MetaNetX MNXR152144

1380. Thiamine Monophosphate Transport (Passive - Red Blood Cell)
   thiamin-P [extracellular] ⇌ thiamin-P [cytosol]
   Evidence: PMID 21749716
   MetaNetX MNXR152145

1381. Antiport of thiamine-diphosphate and thiamine-phosphate
   thiamin-P [cytosol] + thiamin-PP [mitochondria] ⇌ thiamin-P [mitochondria] + thiamin-PP [cytosol]
   Genes: SLC25A19
   Evidence: PMID 17035501
   Rhea 73386, 73383; MetaNetX MNXR201894

1382. Antiport of thiamine-phosphate and dATP
   dATP [cytosol] + thiamin-P [mitochondria] ⇌ dATP [mitochondria] + thiamin-P [cytosol]
   Genes: SLC25A19
   Evidence: PMID 17035501

1383. Antiport of thiamine-diphosphate and dATP
   dATP [cytosol] + thiamin-PP [mitochondria] ⇌ dATP [mitochondria] + thiamin-PP [cytosol]
   Genes: SLC25A19
   Evidence: PMID 17035501

1384. Tetrahydrofolate Transport via Anion Antiport
   H2O [cytosol] + THF [extracellular] ⇌ H2O [extracellular] + THF [cytosol]
   Genes: SLC19A1
   Evidence: PMID 11375437, 14770311

1385. transport of THF (cytosol to mitochondria)
   THF [cytosol] ⇌ THF [mitochondria]
   MetaNetX MNXR146537

1386. transport of THF (cytosol to lysosome)
   THF [cytosol] ⇌ THF [lysosome]
   MetaNetX MNXR146537

1387. Bile Acid Intracellular Transport, EC 6.2.1.5
   taurocholate [extracellular] ⇌ taurocholate [cytosol]
   Rhea 71703; MetaNetX MNXR146506

1388. Bile Acid Intracellular Transport, EC 3.2.1.26
   taurocholate [peroxisome] ⇌ taurocholate [cytosol]
   Rhea 71703; MetaNetX MNXR146506

1389. transport of prostaglandin G2 (cytosol to endoplasmic reticulum)
   prostaglandin G2 [cytosol] ⇌ prostaglandin G2 [endoplasmic reticulum]
   MetaNetX MNXR106251

1390. transport of prostaglandin G2 (cytosol to extracellular)
   prostaglandin G2 [cytosol] ⇌ prostaglandin G2 [extracellular]
   Genes: SLC22A10
   Evidence: PMID 12883891, 12856180, 11023036, 1554704, 18021224, 4553030, 793184, 8725559, 8781017, 12739169
   MetaNetX MNXR106251

1391. transport of prostaglandin F2beta (cytosol to extracellular)
   prostaglandin F2beta [cytosol] ⇌ prostaglandin F2beta [extracellular]
   Genes: SLC22A10
   Evidence: PMID 12883891, 12856180, 11023036, 1554704, 18021224, 4553030, 793184, 8725559, 8781017, 12739169
   MetaNetX MNXR106250

1392. transport of prostaglandin F1alpha (cytosol to extracellular)
   prostaglandin F1alpha [cytosol] ⇌ prostaglandin F1alpha [extracellular]
   Genes: SLC22A10
   Evidence: PMID 12883891, 12856180, 11023036, 1554704, 18021224, 4553030, 793184, 8725559, 8781017, 12739169
   MetaNetX MNXR106249

1393. transport of prostaglandin E3 (cytosol to extracellular)
   prostaglandin E3 [cytosol] ⇌ prostaglandin E3 [extracellular]
   Evidence: PMID 12883891, 12856180, 11023036, 1554704, 18021224, 4553030, 793184, 8725559, 8781017, 12739169
   MetaNetX MNXR106248

1394. Transport of Prostaglandin E3, Lactate Antiport
   L-lactate [extracellular] + prostaglandin E3 [cytosol] ⇌ L-lactate [cytosol] + prostaglandin E3 [extracellular]
   Evidence: PMID 11997326

1395. Transport of L-Lactate via Diffusion, Mitochondrial, EC 2.3.1.21
   L-lactate [cytosol] → L-lactate [mitochondria]
   Evidence: PMID 12096044, 16126913, 9733774
   Rhea 34987; MetaNetX MNXR100999

1396. transport of L-lactate (cytosol to mitochondria)
   H+ [cytosol] + L-lactate [cytosol] ⇌ H+ [mitochondria] + L-lactate [mitochondria]
   Genes: SLC16A1
   Evidence: PMID 12811560, 18305372

1397. transport of L-lactate (cytosol to peroxisome)
   H+ [cytosol] + L-lactate [cytosol] ⇌ H+ [peroxisome] + L-lactate [peroxisome]
   Genes: SLC16A1
   Evidence: PMID 12739169, 18305372
   MetaNetX MNXR101277

1398. Lactate Transport
   L-lactate [peroxisome] → L-lactate [cytosol]
   Genes: PXMP2
   Evidence: PMID 17173541, 19352492
   Rhea 34987; MetaNetX MNXR100999
   Note: PXMP2 forms a non-selective pore in the peroxisomal membrane; Pxmp2-/- mice keep part of this permeability (PMID:19352492)

1399. transport of L-lactate (cytosol to extracellular)
   H+ [extracellular] + L-lactate [extracellular] ⇌ H+ [cytosol] + L-lactate [cytosol]
   Genes: SLC16A8 or SLC16A7 or SLC16A3 or SLC16A1 or SLC16A4 or SLC16A5
   Evidence: PMID 12739169, 18305372, 11101640, 23935841, 31719150

1400. transport of L-lactate and pyruvate (cytosol to extracellular)
   L-lactate [cytosol] + pyruvate [extracellular] ⇌ L-lactate [extracellular] + pyruvate [cytosol]
   Genes: SLC16A8 or SLC16A7 or SLC16A3 or SLC16A1 or SLC16A4 or SLC16A5
   Evidence: PMID 12739169
   MetaNetX MNXR105999

1401. transport of formate and L-lactate (cytosol to extracellular)
   formate [extracellular] + L-lactate [cytosol] ⇌ formate [cytosol] + L-lactate [extracellular]
   Genes: SLC16A8 or SLC16A7 or SLC16A3 or SLC16A1 or SLC16A4 or SLC16A5
   Evidence: PMID 12739169
   MetaNetX MNXR106019

1402. transport of formate (cytosol to endoplasmic reticulum)
   formate [cytosol] ⇌ formate [endoplasmic reticulum]
   Genes: SLC19A1
   Evidence: PMID 11300510, 16171773, 18288723, 3768436, 911815
   Rhea 29682, 29679; MetaNetX MNXR99620

1403. transport of formate (cytosol to mitochondria)
   formate [cytosol] ⇌ formate [mitochondria]
   Genes: SLC19A1
   Evidence: PMID 11300510, 16171773, 18288723, 3768436, 911815
   Rhea 29682, 29679; MetaNetX MNXR99620

1404. transport of formate and pyruvate (cytosol to extracellular)
   formate [cytosol] + pyruvate [extracellular] ⇌ formate [extracellular] + pyruvate [cytosol]
   Genes: SLC16A8 or SLC16A7 or SLC16A1 or SLC16A4 or SLC16A5
   Evidence: PMID 12739169
   MetaNetX MNXR105997

1405. transport of formate and propanoate (cytosol to extracellular)
   formate [cytosol] + propanoate [extracellular] ⇌ formate [extracellular] + propanoate [cytosol]
   Genes: SLC16A1 or SLC16A4 or SLC16A5
   Evidence: PMID 12739169
   MetaNetX MNXR106018

1406. transport of butyrate and formate (cytosol to extracellular)
   butyrate [cytosol] + formate [extracellular] ⇌ butyrate [extracellular] + formate [cytosol]
   Genes: SLC16A4 or SLC16A5
   Evidence: PMID 12739169
   MetaNetX MNXR106020

1407. transport of butyrate and propanoate (cytosol to extracellular)
   butyrate [cytosol] + propanoate [extracellular] ⇌ butyrate [extracellular] + propanoate [cytosol]
   Genes: SLC16A7 or SLC16A1 or SLC16A4 or SLC16A5
   Evidence: PMID 12739169
   MetaNetX MNXR106024

1408. transport of butyrate and L-lactate (cytosol to extracellular)
   butyrate [extracellular] + L-lactate [cytosol] ⇌ butyrate [cytosol] + L-lactate [extracellular]
   Genes: SLC16A8 or SLC16A7 or SLC16A3 or SLC16A1 or SLC16A4 or SLC16A5
   Evidence: PMID 12739169
   MetaNetX MNXR106029

1409. transport of butyrate and retinoate (cytosol to extracellular)
   butyrate [cytosol] + retinoate [extracellular] ⇌ butyrate [extracellular] + retinoate [cytosol]
   Genes: SLC16A4 or SLC16A5
   Evidence: PMID 12739169
   MetaNetX MNXR106032

1410. Butyrate Transport by Smct1
   butyrate [extracellular] + Na+ [extracellular] ⇌ butyrate [cytosol] + Na+ [cytosol]
   Genes: SLC5A8
   Rhea 75803; MetaNetX MNXR96354

1411. Butyrate Transport via Proton Symport, Reversible
   butyrate [extracellular] + H+ [extracellular] ⇌ butyrate [cytosol] + H+ [cytosol]
   Genes: SLC16A1
   Evidence: PMID 10510291, 11827462, 12739169, 7835905, 8476015, 9508842, 9649795, 9824713
   MetaNetX MNXR96353

1412. transport of formate and retinoate (cytosol to extracellular)
   formate [cytosol] + retinoate [extracellular] ⇌ formate [extracellular] + retinoate [cytosol]
   Genes: SLC16A4 or SLC16A5
   Evidence: PMID 12739169
   MetaNetX MNXR106021

1413. transport of propanoate and retinoate (cytosol to extracellular)
   propanoate [cytosol] + retinoate [extracellular] ⇌ propanoate [extracellular] + retinoate [cytosol]
   Genes: SLC16A8 or SLC16A4 or SLC16A5
   Evidence: PMID 12739169
   MetaNetX MNXR106025

1414. Propionate Transport, Diffusion
   propanoate [extracellular] → propanoate [cytosol]
   Evidence: PMID 8135845
   MetaNetX MNXR103094

1415. Propionate Transport, Diffusion
   propanoate [cytosol] → propanoate [mitochondria]
   Evidence: PMID 8135845
   MetaNetX MNXR103094

1416. transport of propanoate and pyruvate (cytosol to extracellular)
   propanoate [cytosol] + pyruvate [extracellular] ⇌ propanoate [extracellular] + pyruvate [cytosol]
   Genes: SLC16A8 or SLC16A7 or SLC16A3 or SLC16A1 or SLC16A4 or SLC16A5
   Evidence: PMID 12739169
   MetaNetX MNXR105998

1417. transport of L-lactate and propanoate (cytosol to extracellular)
   L-lactate [cytosol] + propanoate [extracellular] ⇌ L-lactate [extracellular] + propanoate [cytosol]
   Genes: SLC16A8 or SLC16A7 or SLC16A3 or SLC16A1 or SLC16A4 or SLC16A5
   Evidence: PMID 12739169
   MetaNetX MNXR106023

1418. transport of L-lactate and retinoate (cytosol to extracellular)
   L-lactate [cytosol] + retinoate [extracellular] ⇌ L-lactate [extracellular] + retinoate [cytosol]
   Genes: SLC16A8 or SLC16A7 or SLC16A3 or SLC16A1 or SLC16A4 or SLC16A5
   Evidence: PMID 12739169
   MetaNetX MNXR106030

1419. transport of L-lactate (cytosol to extracellular)
   L-lactate [extracellular] + Na+ [extracellular] → L-lactate [cytosol] + Na+ [cytosol]
   Genes: SLC5A8
   Rhea 75791; MetaNetX MNXR101279

1420. transport of L-lactate and urate (cytosol to extracellular)
   L-lactate [cytosol] + urate [extracellular] → L-lactate [extracellular] + urate [cytosol]
   Genes: SLC22A12
   Rhea 72003; MetaNetX MNXR158895

1421. Transport of 15-Keto-Prostaglandin F2A, Lactate Antiport, EC 3.1.1.4
   15-keto-prostaglandin F2alpha [cytosol] + L-lactate [extracellular] ⇌ 15-keto-prostaglandin F2alpha [extracellular] + L-lactate [cytosol]
   Evidence: PMID 11997326
   MetaNetX MNXR153817

1422. Transport of Prostaglandin A2, Lactate Antiport
   L-lactate [extracellular] + prostaglandin A2 [cytosol] ⇌ L-lactate [cytosol] + prostaglandin A2 [extracellular]
   Evidence: PMID 11997326
   MetaNetX MNXR154962

1423. Transport of Prostaglandin J2, Lactate Antiport
   L-lactate [extracellular] + prostaglandin J2 [cytosol] ⇌ L-lactate [cytosol] + prostaglandin J2 [extracellular]
   Evidence: PMID 11997326
   MetaNetX MNXR154963

1424. Transport of 6-Oxo-Prostaglandin F1Alpha, Lactate Antiport
   6-oxo-prostaglandin F1alpha [cytosol] + L-lactate [extracellular] ⇌ 6-oxo-prostaglandin F1alpha [extracellular] + L-lactate [cytosol]
   Evidence: PMID 11997326
   MetaNetX MNXR155130

1425. Transport of 15-Deoxy-Pgd2, Antiport with Lactate
   15-deoxy-delta-12,14-PGD2 [cytosol] + L-lactate [extracellular] ⇌ 15-deoxy-delta-12,14-PGD2 [extracellular] + L-lactate [cytosol]
   Evidence: PMID 11997326
   MetaNetX MNXR155178

1426. Transport of Prostaglandin J2, Diffusion
   prostaglandin J2 [cytosol] ⇌ prostaglandin J2 [extracellular]
   MetaNetX MNXR154964

1427. transport of prostaglandin A2 (cytosol to extracellular)
   prostaglandin A2 [cytosol] ⇌ prostaglandin A2 [extracellular]
   Evidence: PMID 12883891, 12856180, 11023036, 1554704, 18021224, 4553030, 793184, 8725559, 8781017, 12739169
   MetaNetX MNXR106239

1428. transport of urate (cytosol to extracellular)
   ATP [cytosol] + H2O [cytosol] + urate [cytosol] → ADP [cytosol] + H+ [cytosol] + Pi [cytosol] + urate [extracellular]
   Genes: ABCC4
   Evidence: PMID 16586096
   Rhea 16462, 16461; MetaNetX MNXR105504

1429. transport of urate (cytosol to extracellular)
   urate [extracellular] → urate [cytosol]
   Genes: SLC2A9
   Rhea 60369, 60368; MetaNetX MNXR105145

1430. transport of retinoate (cytosol to extracellular)
   retinoate [cytosol] ⇌ retinoate [extracellular]
   MetaNetX MNXR103426

1431. transport of retinoate (cytosol to endoplasmic reticulum)
   retinoate [cytosol] → retinoate [endoplasmic reticulum]
   MetaNetX MNXR103426

1432. Propionate Transport by Smct1
   Na+ [extracellular] + propanoate [extracellular] ⇌ Na+ [cytosol] + propanoate [cytosol]
   Genes: SLC5A8
   Rhea 75807; MetaNetX MNXR103093

1433. Pyruvate Transport by Smct1
   Na+ [extracellular] + pyruvate [extracellular] ⇌ Na+ [cytosol] + pyruvate [cytosol]
   Genes: SLC5A8
   Rhea 75799; MetaNetX MNXR103387

1434. transport of chloride and formate (cytosol to extracellular)
   chloride [extracellular] + 2 formate [cytosol] → chloride [cytosol] + 2 formate [extracellular]
   Genes: SLC26A4

1435. transport of chloride and formate (cytosol to extracellular)
   2 chloride [extracellular] + formate [cytosol] → 2 chloride [cytosol] + formate [extracellular]
   Genes: SLC26A6

1436. transport of formate (cytosol to nucleus)
   formate [cytosol] ⇌ formate [nucleus]
   Rhea 29682, 29679; MetaNetX MNXR99620

1437. Transport of Prostaglandin E3, Intracellular
   prostaglandin E3 [nucleus] ⇌ prostaglandin E3 [cytosol]

1438. transport of prostaglandin D3 (cytosol to extracellular)
   prostaglandin D3 [cytosol] ⇌ prostaglandin D3 [extracellular]
   Genes: SLC22A10
   Evidence: PMID 12883891, 12856180, 11023036, 1554704, 18021224, 4553030, 793184, 8725559, 8781017, 12739169
   MetaNetX MNXR106246

1439. transport of arachidonate (cytosol to extracellular), EC 6.2.1.-
   arachidonate [extracellular] + Na+ [extracellular] → arachidonate [cytosol] + Na+ [cytosol]
   Genes: SLC27A6 or SLC27A1 or SLC27A3 or SLC27A4
   MetaNetX MNXR99454

1440. Arachidonate (N-C18:1) Transport by FATP
   arachidonate [extracellular] + ATP [cytosol] + CoA [cytosol] → AMP [cytosol] + arachidonoyl-CoA [cytosol] + PPi [cytosol]
   Genes: SLC27A1 or SLC27A4
   Rhea 19713; KEGG R01598; MetaNetX MNXR191026

1441. Fatty Acid Intracellular Transport, EC 2.3.1.21
   arachidonoyl-CoA [cytosol] ⇌ arachidonoyl-CoA [peroxisome]
   MetaNetX MNXR190702

1442. transport of arachidonyl-CoA (cytosol to peroxisome)
   arachidonoyl-CoA [cytosol] + ATP [cytosol] + H2O [cytosol] → ADP [cytosol] + arachidonoyl-CoA [peroxisome] + H+ [cytosol] + Pi [cytosol]
   Genes: IDH3G or PDZD4 or ABCD1 or PNCK or BCAP31
   Evidence: PMID 18619829
   MetaNetX MNXR106315

1443. transport of chloride (cytosol to extracellular)
   2 chloride [extracellular] + Na+ [extracellular] + NH4+ [extracellular] → 2 chloride [cytosol] + Na+ [cytosol] + NH4+ [cytosol]
   Genes: SLC12A2 or SLC12A1

1444. transport of chloride (cytosol to extracellular)
   chloride [extracellular] + NH4+ [extracellular] → chloride [cytosol] + NH4+ [cytosol]
   Genes: SLC12A7 or SLC12A4 or SLC12A6

1445. transport of chloride and iodide (cytosol to extracellular)
   chloride [extracellular] + iodide [cytosol] → chloride [cytosol] + iodide [extracellular]
   Genes: SLC26A4
   Evidence: PMID 15155570, 18565999

1446. transport of iodide (cytosol to extracellular)
   iodide [extracellular] + 2 Na+ [extracellular] → iodide [cytosol] + 2 Na+ [cytosol]
   Genes: SLC5A5
   Evidence: PMID 9341168, 12488351
   Rhea 71207; MetaNetX MNXR124830

1447. transport of iodide (cytosol to endoplasmic reticulum)
   iodide [cytosol] ⇌ iodide [endoplasmic reticulum]
   Rhea 66324; MetaNetX MNXR124437

1448. transport of iodide (cytosol to extracellular)
   iodide [cytosol] → iodide [extracellular]
   Genes: SLC5A8
   Rhea 66324; MetaNetX MNXR124437

1449. Transport of Guanidinoacetic Acid
   chloride [extracellular] + guanidinoacetate [extracellular] + 2 Na+ [extracellular] → chloride [cytosol] + guanidinoacetate [cytosol] + 2 Na+ [cytosol]

1450. Transport of Guanidinoacetic Acid
   guanidinoacetate [extracellular] ⇌ guanidinoacetate [cytosol]
   Rhea 73047; MetaNetX MNXR156809

1451. transport of beta-alanine and chloride (cytosol to extracellular)
   beta-alanine [extracellular] + chloride [extracellular] + 2 Na+ [extracellular] → beta-alanine [cytosol] + chloride [cytosol] + 2 Na+ [cytosol]
   Genes: SLC6A6 or SLC6A14

1452. transport of beta-alanine (cytosol to mitochondria)
   beta-alanine [cytosol] ⇌ beta-alanine [mitochondria]
   Evidence: PMID 10721894, 11787643, 12269802, 12504794, 16955229, 17401668, 18599538, 3132542, 487087, 551321, 6418146, 7731061, 8010975, 8382624, 8654117, 8899554, 911815, 917262
   MetaNetX MNXR95682

1453. transport of beta-alanine (cytosol to extracellular)
   ATP [cytosol] + 3 beta-alanine [cytosol] + H2O [cytosol] → ADP [cytosol] + 3 beta-alanine [extracellular] + H+ [cytosol] + Pi [cytosol]
   Genes: SLC32A1
   MetaNetX MNXR96211

1454. transport of beta-alanine (cytosol to extracellular)
   beta-alanine [extracellular] → beta-alanine [cytosol]
   Evidence: PMID 10721894, 11787643, 12269802, 12504794, 16955229, 17401668, 18599538, 3132542, 487087, 551321, 6418146, 7731061, 8010975, 8382624, 8654117, 8899554, 911815, 917262
   MetaNetX MNXR95682

1455. Transport of Beta Alanine by Pat1 in Renal And Intestinal Cells
   beta-alanine [extracellular] + H+ [extracellular] → beta-alanine [cytosol] + H+ [cytosol]
   Genes: SLC36A1
   Evidence: PMID 17123464, 18400692, 11390972, 15345686, 18195088
   Rhea 29461, 29459; MetaNetX MNXR96212

1456. transport of beta-alanine and chloride (cytosol to extracellular)
   beta-alanine [extracellular] + 2 chloride [extracellular] + 3 Na+ [extracellular] → beta-alanine [cytosol] + 2 chloride [cytosol] + 3 Na+ [cytosol]
   Genes: SLC6A12

1457. transport of chloride and choline (cytosol to extracellular)
   chloride [extracellular] + choline [extracellular] + Na+ [extracellular] → chloride [cytosol] + choline [cytosol] + Na+ [cytosol]
   Genes: SLC5A7

1458. transport of choline (cytosol to extracellular)
   choline [cytosol] ⇌ choline [extracellular]
   Genes: SLC44A1 or SLC22A2 or SLC44A2 or SLC44A5 or SLC44A3 or SLC22A1 or SLC22A5 or SLC44A4
   Evidence: PMID 16636297, 18632827, 8707261
   Rhea 32754, 32751; MetaNetX MNXR198906

1459. transport of choline (cytosol to extracellular)
   choline [extracellular] + Na+ [extracellular] → choline [cytosol] + Na+ [cytosol]
   Genes: SLC5A7
   MetaNetX MNXR96707

1460. transport of choline (cytosol to nucleus)
   choline [cytosol] ⇌ choline [nucleus]
   Rhea 32754, 32751; MetaNetX MNXR198906

1461. transport of choline (cytosol to Golgi apparatus)
   choline [cytosol] ⇌ choline [Golgi apparatus]
   Rhea 32754, 32751; MetaNetX MNXR198906

1462. transport of choline (cytosol to endoplasmic reticulum)
   choline [cytosol] ⇌ choline [endoplasmic reticulum]
   Rhea 32754, 32751; MetaNetX MNXR198906

1463. transport of choline (cytosol to mitochondria)
   choline [cytosol] ⇌ choline [mitochondria]
   Rhea 32754, 32751; MetaNetX MNXR198906

1464. transport of taurine (cytosol to peroxisome)
   taurine [cytosol] ⇌ taurine [peroxisome]
   Genes: SLC6A6
   Rhea 66328; MetaNetX MNXR104733

1465. transport of taurine (cytosol to peroxisome)
   Na+ [cytosol] + taurine [cytosol] ⇌ Na+ [peroxisome] + taurine [peroxisome]
   Genes: SLC6A6
   MetaNetX MNXR104735

1466. Secretion of Taurine
   taurine [cytosol] → taurine [extracellular]
   Evidence: PMID 14992263
   Rhea 66328; MetaNetX MNXR104733

1467. transport of taurine (cytosol to extracellular)
   2 Na+ [extracellular] + taurine [extracellular] → 2 Na+ [cytosol] + taurine [cytosol]
   Genes: SLC6A6
   MetaNetX MNXR104734

1468. Transport of Taurine by Pat1
   H+ [extracellular] + taurine [extracellular] → H+ [cytosol] + taurine [cytosol]
   Genes: SLC36A1
   Evidence: PMID 19074966, 18195088, 18400692, 15345686, 17123464, 11416204
   MetaNetX MNXR104731

1469. Transport of L-Cysteate, Diffusion
   L-cysteate [cytosol] → L-cysteate [mitochondria]

1470. transport of estrone 3-sulfate (cytosol to extracellular)
   estrone 3-sulfate [extracellular] → estrone 3-sulfate [cytosol]
   Genes: SLCO2B1
   Evidence: PMID 12883891, 12856180, 11023036, 1554704, 18021224, 4553030, 793184, 8725559, 8781017, 12739169
   Rhea 71835; MetaNetX MNXR106234

1471. transport of estrone 3-sulfate (cytosol to extracellular)
   estrone 3-sulfate [extracellular] + 2 Na+ [extracellular] → estrone 3-sulfate [cytosol] + 2 Na+ [cytosol]
   Genes: SLC10A1 or SLC10A2
   Rhea 71083

1472. Estrone-Sulphate Transport by ABCa8
   ATP [cytosol] + estrone 3-sulfate [extracellular] + H2O [cytosol] → ADP [cytosol] + estrone 3-sulfate [cytosol] + H+ [cytosol] + Pi [cytosol]
   Genes: ABCA8
   Rhea 65957, 65956; MetaNetX MNXR156188

1473. transport of (S)-2-hydroxyglutarate and estrone 3-sulfate (cytosol to extracellular)
   estrone 3-sulfate [extracellular] + (S)-2-hydroxyglutarate [cytosol] → estrone 3-sulfate [cytosol] + (S)-2-hydroxyglutarate [extracellular]
   Genes: SLC22A11
   Evidence: PMID 18365245

1474. Transport of (S)-2-hydroxyglutarate, sodium symport (NaDC3)
   3 Na+ [extracellular] + (S)-2-hydroxyglutarate [extracellular] → 3 Na+ [cytosol] + (S)-2-hydroxyglutarate [cytosol]
   Genes: SLC13A3
   Evidence: PMID 18365245, 21264516
   Rhea 71968, 71967; MetaNetX MNXR201653

1475. transport of 2-aminoadipate 6-semialdehyde (cytosol to mitochondria)
   2-aminoadipate 6-semialdehyde [cytosol] + L-2-aminoadipate [mitochondria] ⇌ 2-aminoadipate 6-semialdehyde [mitochondria] + L-2-aminoadipate [cytosol]
   MetaNetX MNXR106331

1476. Transport of L-2-Aminoadipate
   L-2-aminoadipate [extracellular] ⇌ L-2-aminoadipate [cytosol]

1477. transport of acetate (cytosol to Golgi apparatus)
   acetate [cytosol] ⇌ acetate [Golgi apparatus]
   Genes: SLC16A13
   MetaNetX MNXR198283

1478. transport of acetate (cytosol to peroxisome)
   acetate [peroxisome] ⇌ acetate [cytosol]
   Genes: PXMP2
   Evidence: PMID 19352492
   MetaNetX MNXR198283
   Note: PXMP2 forms a non-selective pore in the peroxisomal membrane; Pxmp2-/- mice keep part of this permeability (PMID:19352492)

1479. transport of 2-hydroxybutyrate (cytosol to extracellular)
   2-hydroxybutyrate [extracellular] + H+ [extracellular] → 2-hydroxybutyrate [cytosol] + H+ [cytosol]
   Genes: SLC16A7 or SLC16A3 or SLC16A1
   MetaNetX MNXR198549

1480. transport of decanoic acid (cytosol to extracellular)
   decanoic acid [extracellular] ⇌ decanoic acid [cytosol]
   Genes: SLC27A6 or FABP3 or SLC27A1 or CD36 or SLC27A3 or FABP2 or FABP1 or FABP7 or FABP5 or SLC27A4 or FABP6 or FABP4 or FABP12 or FABP9
   Evidence: PMID 12856180, 12883891, 11023036, 1554704, 18021224, 4553030, 793184, 8725559, 8781017, 12739169
   MetaNetX MNXR97181

1481. ATP-Binding Cassette (ABC) Tcdb:3.A.1.211.1, EC 1.3.1.27
   ATP [cytosol] + decanoic acid [cytosol] + H2O [cytosol] → ADP [cytosol] + decanoic acid [extracellular] + H+ [cytosol] + Pi [cytosol]
   Genes: ABCA1
   Evidence: PMID 16858612
   MetaNetX MNXR105498

1482. transport of heptylic acid (cytosol to extracellular)
   heptylic acid [extracellular] ⇌ heptylic acid [cytosol]
   Genes: SLC27A6 or FABP3 or SLC27A1 or CD36 or SLC27A3 or FABP2 or FABP1 or FABP7 or FABP5 or SLC27A4 or FABP6 or FABP4 or FABP12 or FABP9
   MetaNetX MNXR178699

1483. transport of hexanoic acid (cytosol to extracellular)
   hexanoic acid [extracellular] ⇌ hexanoic acid [cytosol]
   Genes: SLC27A6 or FABP3 or SLC27A1 or CD36 or SLC27A3 or FABP2 or FABP1 or FABP7 or FABP5 or SLC27A4 or FABP6 or FABP4 or FABP12 or FABP9
   MetaNetX MNXR100750

1484. Transport of Hexanoate (N-C6:0), Mitochondrial
   hexanoic acid [mitochondria] ⇌ hexanoic acid [cytosol]
   MetaNetX MNXR100750

1485. Transport of Hexanoate (N-C6:0), Peroxisome
   hexanoic acid [peroxisome] ⇌ hexanoic acid [cytosol]
   MetaNetX MNXR100750

1486. transport of nonanoic acid (cytosol to extracellular)
   nonanoic acid [extracellular] ⇌ nonanoic acid [cytosol]
   Genes: SLC27A6 or FABP3 or SLC27A1 or CD36 or SLC27A3 or FABP2 or FABP1 or FABP7 or FABP5 or SLC27A4 or FABP6 or FABP4 or FABP12 or FABP9
   MetaNetX MNXR156421

1487. transport of octanoic acid (cytosol to extracellular)
   octanoic acid [extracellular] ⇌ octanoic acid [cytosol]
   Genes: SLC27A6 or FABP3 or SLC27A1 or CD36 or SLC27A3 or FABP2 or FABP1 or FABP7 or FABP5 or SLC27A4 or FABP6 or FABP4 or FABP12 or FABP9
   Rhea 29759; MetaNetX MNXR99126

1488. transport of undecylic acid (cytosol to extracellular)
   undecylic acid [extracellular] ⇌ undecylic acid [cytosol]
   Genes: SLC27A6 or FABP3 or SLC27A1 or CD36 or SLC27A3 or FABP2 or FABP1 or FABP7 or FABP5 or SLC27A4 or FABP6 or FABP4 or FABP12 or FABP9
   MetaNetX MNXR156633

1489. transport of valeric acid (cytosol to extracellular)
   valeric acid [extracellular] ⇌ valeric acid [cytosol]
   Genes: FABP3 or SLC27A1 or CD36 or SLC27A3 or FABP2 or FABP1 or FABP7 or FABP5 or SLC27A4 or FABP6 or FABP4 or FABP12 or FABP9
   MetaNetX MNXR103320

1490. transport of cholesterol-ester pool (extracellular to lysosome)
   cholesterol-ester pool [extracellular] → cholesterol-ester pool [lysosome]
   Genes: SCARB1
   MetaNetX MNXR105236

1491. transport of cholesterol-ester pool (lysosome to endoplasmic reticulum)
   cholesterol-ester pool [lysosome] → cholesterol-ester pool [endoplasmic reticulum]
   MetaNetX MNXR105236

1492. transport of cholesterol-ester pool (cytosol to endoplasmic reticulum)
   cholesterol-ester pool [cytosol] ⇌ cholesterol-ester pool [endoplasmic reticulum]
   MetaNetX MNXR105236

1493. 10-Formyltetrahydrofolate Mitochondrial Transport via Diffusion
   10-formyl-THF [cytosol] ⇌ 10-formyl-THF [mitochondria]
   Evidence: PMID 11375437
   MetaNetX MNXR94672

1494. Cholesterol Precursor Intracellular Transport
   provitamin D3 [endoplasmic reticulum] ⇌ provitamin D3 [cytosol]
   Rhea 62960; MetaNetX MNXR95108

1495. Transport of Cholesta-5, 7-Dien-3Beta-Ol, Active Transport, EC 3.1.1.4
   ATP [cytosol] + H2O [cytosol] + provitamin D3 [cytosol] → ADP [cytosol] + H+ [cytosol] + Pi [cytosol] + provitamin D3 [extracellular]
   MetaNetX MNXR154129

1496. Transport of Cholesta-5, 7-Dien-3Beta-Ol, Diffusion, EC 3.1.1.4
   provitamin D3 [cytosol] ⇌ provitamin D3 [extracellular]
   Rhea 62960; MetaNetX MNXR95108

1497. acetyl-CoA transport
   acetyl-CoA [cytosol] ⇌ acetyl-CoA [endoplasmic reticulum]
   Genes: SLC33A1
   Rhea 75039; MetaNetX MNXR190521

1498. Fatty Acid Intracellular Transport
   (7Z,10Z,13Z,16Z)-docosatetraenoyl-CoA [cytosol] ⇌ (7Z,10Z,13Z,16Z)-docosatetraenoyl-CoA [peroxisome]
   MetaNetX MNXR95485

1499. V-Type ATPase, H+ Transporting, Lysosomal, EC 7.1.2.2
   3 ATP [cytosol] + 7 H+ [cytosol] + 3 H2O [cytosol] → 3 ADP [cytosol] + 10 H+ [lysosome] + 3 Pi [cytosol]
   Genes: ((ATP6AP1 and ATP6V0A4 and ATP6V0E1 and ATP6V0B and ATP6V0D2 and ATP6V0C) or (ATP6AP1 and ATP6V0E1 and ATP6V0B and ATP6V0D2 and ATP6V0A2 and ATP6V0C) or (ATP6AP1 and ATP6V0A4 and ATP6V0E1 and ATP6V0B and ATP6V0D1 and ATP6V0C) or (ATP6V0A1 and ATP6AP1 and ATP6V0E1 and ATP6V0B and ATP6V0D2 and ATP6V0C) or (ATP6V0A1 and ATP6AP1 and ATP6V0E1 and ATP6V0B and ATP6V0D1 and ATP6V0C) or (ATP6AP1 and TCIRG1 and ATP6V0E1 and ATP6V0B and ATP6V0D1 and ATP6V0C) or (ATP6AP1 and ATP6V0E1 and ATP6V0B and ATP6V0D1 and ATP6V0A2 and ATP6V0C) or (ATP6AP1 and TCIRG1 and ATP6V0E1 and ATP6V0B and ATP6V0D2 and ATP6V0C)) and ((ATP6V1H and ATP6V1D and ATP6V1A and ATP6V1F and ATP6V1G1 and ATP6V1B2 and ATP6V1C1 and ATP6V1E2) or (ATP6V1H and ATP6V1D and ATP6V1A and ATP6V1B1 and ATP6V1F and ATP6V1G1 and ATP6V1C1 and ATP6V1E2) or (ATP6V1H and ATP6V1D and ATP6V1A and ATP6V1F and ATP6V1G1 and ATP6V1C2 and ATP6V1B2 and ATP6V1E2) or (ATP6V1H and ATP6V1D and ATP6V1A and ATP6V1F and ATP6V1E1 and ATP6V1G1 and ATP6V1B2 and ATP6V1C1) or (ATP6V1H and ATP6V1D and ATP6V1A and ATP6V1B1 and ATP6V1F and ATP6V1E1 and ATP6V1G1 and ATP6V1C1) or (ATP6V1H and ATP6V1D and ATP6V1A and ATP6V1F and ATP6V1B2 and ATP6V1C1 and ATP6V1G2 and ATP6V1E2) or (ATP6V1H and ATP6V1D and ATP6V1A and ATP6V1F and ATP6V1C2 and ATP6V1B2 and ATP6V1G2 and ATP6V1E2) or (ATP6V1H and ATP6V1D and ATP6V1A and ATP6V1F and ATP6V1E1 and ATP6V1B2 and ATP6V1C1 and ATP6V1G2) or (ATP6V1H and ATP6V1D and ATP6V1A and ATP6V1B1 and ATP6V1F and ATP6V1E1 and ATP6V1G3 and ATP6V1C1) or (ATP6V1H and ATP6V1D and ATP6V1A and ATP6V1F and ATP6V1C2 and ATP6V1B2 and ATP6V1G3 and ATP6V1E2) or (ATP6V1H and ATP6V1D and ATP6V1A and ATP6V1B1 and ATP6V1F and ATP6V1E1 and ATP6V1C2 and ATP6V1G2) or (ATP6V1H and ATP6V1D and ATP6V1A and ATP6V1B1 and ATP6V1F and ATP6V1C2 and ATP6V1G2 and ATP6V1E2) or (ATP6V1H and ATP6V1D and ATP6V1A and ATP6V1B1 and ATP6V1F and ATP6V1E1 and ATP6V1C1 and ATP6V1G2) or (ATP6V1H and ATP6V1D and ATP6V1A and ATP6V1F and ATP6V1B2 and ATP6V1G3 and ATP6V1C1 and ATP6V1E2) or (ATP6V1H and ATP6V1D and ATP6V1A and ATP6V1F and ATP6V1E1 and ATP6V1B2 and ATP6V1G3 and ATP6V1C1) or (ATP6V1H and ATP6V1D and ATP6V1A and ATP6V1B1 and ATP6V1F and ATP6V1C1 and ATP6V1G2 and ATP6V1E2) or (ATP6V1H and ATP6V1D and ATP6V1A and ATP6V1B1 and ATP6V1F and ATP6V1G3 and ATP6V1C1 and ATP6V1E2) or (ATP6V1H and ATP6V1D and ATP6V1A and ATP6V1F and ATP6V1E1 and ATP6V1C2 and ATP6V1B2 and ATP6V1G3) or (ATP6V1H and ATP6V1D and ATP6V1A and ATP6V1F and ATP6V1E1 and ATP6V1C2 and ATP6V1B2 and ATP6V1G2) or (ATP6V1H and ATP6V1D and ATP6V1A and ATP6V1B1 and ATP6V1F and ATP6V1E1 and ATP6V1C2 and ATP6V1G3) or (ATP6V1H and ATP6V1D and ATP6V1A and ATP6V1B1 and ATP6V1F and ATP6V1C2 and ATP6V1G3 and ATP6V1E2) or (ATP6V1H and ATP6V1D and ATP6V1A and ATP6V1B1 and ATP6V1F and ATP6V1G1 and ATP6V1C2 and ATP6V1E2) or (ATP6V1H and ATP6V1D and ATP6V1A and ATP6V1B1 and ATP6V1F and ATP6V1E1 and ATP6V1G1 and ATP6V1C2) or (ATP6V1H and ATP6V1D and ATP6V1A and ATP6V1F and ATP6V1E1 and ATP6V1G1 and ATP6V1C2 and ATP6V1B2))
   Evidence: PMID 10224039, 12628346, 33065002
   Rhea 13066, 13065; MetaNetX MNXR96137

1500. Beta-Tocopherol (Vit. E) Transport
   Beta-Tocopherol [extracellular] → Beta-Tocopherol [cytosol]
   MetaNetX MNXR96355

1501. Benzoate Transport (Diffusion), EC 3.5.1.6
   benzoate [extracellular] ⇌ benzoate [cytosol]
   Rhea 32814, 32811; MetaNetX MNXR96370

1502. Benzene Transporter, Endoplasmic Reticulum
   benzoate [cytosol] ⇌ benzoate [endoplasmic reticulum]
   Rhea 32814, 32811; MetaNetX MNXR96370

1503. Intracellular Transport of Benzoate
   benzoate [cytosol] ⇌ benzoate [mitochondria]
   Rhea 32814, 32811; MetaNetX MNXR96370

1504. Intracellular Transport, EC 1.1.1.197
   CDP-diacylglycerol-LD-PI pool [cytosol] ⇌ CDP-diacylglycerol-LD-PI pool [mitochondria]
   MetaNetX MNXR96550

1505. Fatty Acid Intracellular Transport
   (7Z,10Z,13Z,16Z,19Z)-docosapentaenoyl-CoA [cytosol] ⇌ (7Z,10Z,13Z,16Z,19Z)-docosapentaenoyl-CoA [peroxisome]
   MetaNetX MNXR96770

1506. CO2 Nuclear Transport via Diffusion
   CO2 [nucleus] ⇌ CO2 [cytosol]
   Rhea 74891; MetaNetX MNXR96810

1507. Crmp Hs Transport, EC 2.7.7.15
   ceramide-1P pool [cytosol] ⇌ ceramide-1P pool [extracellular]
   Evidence: PMID 15585321
   MetaNetX MNXR96892

1508. Carnitine Transport Peroxisome to Mitochondria
   4,8-dimethylnonanoylcarnitine [peroxisome] ⇌ 4,8-dimethylnonanoylcarnitine [mitochondria]
   Evidence: PMID 12814641, 15464416
   MetaNetX MNXR96433

1509. Transport of Diacylglycerol, Endoplasmatic Reticulum, EC 3.5.4.4
   1,2-diacylglycerol-LD-TAG pool [endoplasmic reticulum] → 1,2-diacylglycerol-LD-TAG pool [cytosol]
   MetaNetX MNXR97133

1510. Diacylglycerol Transport, EC 2.7.1.107
   1,2-diacylglycerol-LD-TAG pool [extracellular] ⇌ 1,2-diacylglycerol-LD-TAG pool [cytosol]
   MetaNetX MNXR97133

1511. transport of 1,2-diacylglycerol-LD-TAG pool (cytosol to nucleus)
   1,2-diacylglycerol-LD-TAG pool [nucleus] ⇌ 1,2-diacylglycerol-LD-TAG pool [cytosol]
   Evidence: PMID 29937227, 32530796
   Note: Lipid with no transporter: the outer nuclear membrane is continuous with the ER and joins the inner nuclear membrane at the nuclear pores, so the lipid reaches the nuclear envelope and inner nuclear membrane by lateral diffusion in this continuous membrane (PMID:29937227, PMID:32530796).

1512. transport of pentanoyl-CoA (cytosol to mitochondria)
   pentanoyl-CoA [cytosol] ⇌ pentanoyl-CoA [mitochondria]
   MetaNetX MNXR158248

1513. transport of heptanoyl-CoA (cytosol to mitochondria)
   heptanoyl-CoA [cytosol] ⇌ heptanoyl-CoA [mitochondria]
   MetaNetX MNXR158249

1514. transport of octanoyl-CoA (cytosol to mitochondria)
   octanoyl-CoA [cytosol] ⇌ octanoyl-CoA [mitochondria]
   MetaNetX MNXR188561

1515. transport of nonanoyl-CoA (cytosol to mitochondria)
   nonanoyl-CoA [cytosol] ⇌ nonanoyl-CoA [mitochondria]
   MetaNetX MNXR158251

1516. transport of decanoyl-CoA (cytosol to mitochondria)
   decanoyl-CoA [cytosol] ⇌ decanoyl-CoA [mitochondria]
   MetaNetX MNXR190396

1517. transport of undecanoyl-CoA (cytosol to mitochondria)
   undecanoyl-CoA [cytosol] ⇌ undecanoyl-CoA [mitochondria]
   MetaNetX MNXR158253

1518. Dihydrofolate Reversible Mitochondrial Transport, EC 2.8.2.2
   dihydrofolate [cytosol] ⇌ dihydrofolate [mitochondria]
   Evidence: PMID 11375437
   MetaNetX MNXR97404

1519. transport of (3R)-phytanic acid (cytosol to extracellular), EC 1.14.99.1
   (3R)-phytanic acid [extracellular] ⇌ (3R)-phytanic acid [cytosol]
   MetaNetX MNXR102660

1520. transport of (3R)-phytanic acid (cytosol to peroxisome)
   (3R)-phytanic acid [cytosol] → (3R)-phytanic acid [peroxisome]
   MetaNetX MNXR102660

1521. ATP binding cassette subfamily D ((3R)-phytanoyl-CoA)
   ATP [cytosol] + 2 H2O [cytosol] + (3R)-phytanoyl-CoA [cytosol] ⇌ ADP [cytosol] + CoA [cytosol] + 2 H+ [cytosol] + (3R)-phytanic acid [peroxisome] + Pi [cytosol]
   Genes: ABCD3
   Evidence: PMID 24333844, 33500543

1522. transport of PI pool (cytosol to endoplasmic reticulum)
   PI pool [cytosol] ⇌ PI pool [endoplasmic reticulum]

1523. transport of bile-PC pool (cytosol to extracellular)
   ATP [cytosol] + bile-PC pool [cytosol] + H2O [cytosol] → ADP [cytosol] + bile-PC pool [extracellular] + H+ [cytosol] + Pi [cytosol]
   Genes: ABCB4
   Evidence: PMID 12663868, 16622704, 17404808
   MetaNetX MNXR102419

1524. transport of acyl-CoA pool (cytosol to mitochondria)
   acyl-CoA pool [cytosol] → acyl-CoA pool [mitochondria]
   Evidence: PMID 1550861

1525. transport of CL pool (cytosol to mitochondria)
   CL pool [cytosol] ⇌ CL pool [mitochondria]

1526. transport of CDP-diacylglycerol-LD-PI pool (lysosome to endoplasmic reticulum)
   CDP-diacylglycerol-LD-PI pool [lysosome] → CDP-diacylglycerol-LD-PI pool [endoplasmic reticulum]

1527. transport of CDP-ethanolamine (cytosol to Golgi apparatus)
   CDP-ethanolamine [cytosol] ⇌ CDP-ethanolamine [Golgi apparatus]
   MetaNetX MNXR189600

1528. transport of TAG-LD pool (cytosol to endoplasmic reticulum)
   TAG-LD pool [cytosol] ⇌ TAG-LD pool [endoplasmic reticulum]
   Genes: DAGLA or DAGLB
   Evidence: PMID 10856719

1529. transport of GO3P (cytosol to peroxisome)
   GO3P [peroxisome] → GO3P [cytosol]
   Evidence: PMID 11275267
   MetaNetX MNXR95616

1530. transport of CMP (cytosol to Golgi apparatus)
   CMP [cytosol] ⇌ CMP [Golgi apparatus]
   MetaNetX MNXR190820

1531. transport of ceramide pool (cytosol to endoplasmic reticulum)
   ceramide pool [cytosol] ⇌ ceramide pool [endoplasmic reticulum]
   Genes: CERT1 or VAPB or CSNK1G2 or PPM1L or PRKD1
   Evidence: PMID 10856719
   MetaNetX MNXR96644

1532. transport of ceramide pool (cytosol to Golgi apparatus)
   ceramide pool [cytosol] → ceramide pool [Golgi apparatus]
   Genes: CERT1

1533. transport of CoA (cytosol to Golgi apparatus)
   CoA [cytosol] ⇌ CoA [Golgi apparatus]
   MetaNetX MNXR96815

1534. transport of glucosylceramide pool (cytosol to endoplasmic reticulum)
   glucosylceramide pool [cytosol] → glucosylceramide pool [endoplasmic reticulum]
   Genes: CERT1
   Evidence: PMID 10856719
   MetaNetX MNXR96646

1535. transport of glucosylceramide pool (cytosol to lysosome)
   glucosylceramide pool [cytosol] ⇌ glucosylceramide pool [lysosome]
   MetaNetX MNXR96646

1536. transport of glucosylceramide pool (cytosol to extracellular)
   glucosylceramide pool [cytosol] ⇌ glucosylceramide pool [extracellular]
   Genes: GLTP
   MetaNetX MNXR96646

1537. Endocytosis of Glucosylceramide
   ATP [Golgi apparatus] + glucosylceramide pool [extracellular] + H2O [Golgi apparatus] → ADP [Golgi apparatus] + glucosylceramide pool [Golgi apparatus] + H+ [Golgi apparatus] + Pi [Golgi apparatus]
   MetaNetX MNXR157830

1538. transport of glucosylceramide pool (cytosol to Golgi apparatus)
   glucosylceramide pool [cytosol] ⇌ glucosylceramide pool [Golgi apparatus]
   Genes: CERT1
   MetaNetX MNXR96646

1539. Vesicle Transport of Glucosylceramide from Golgi to Extracellular
   glucosylceramide pool [Golgi apparatus] → glucosylceramide pool [extracellular]
   MetaNetX MNXR96646

1540. Endocytosis of Glucosylceramide
   ATP [lysosome] + glucosylceramide pool [extracellular] + H2O [lysosome] → ADP [lysosome] + glucosylceramide pool [lysosome] + H+ [lysosome] + Pi [lysosome]
   MetaNetX MNXR157830

1541. transport of SM pool (cytosol to endoplasmic reticulum)
   SM pool [cytosol] ⇌ SM pool [endoplasmic reticulum]
   MetaNetX MNXR104488

1542. transport of sphingosine-1-phosphate (cytosol to extracellular)
   sphingosine-1-phosphate [cytosol] ⇌ sphingosine-1-phosphate [extracellular]
   Rhea 38667; MetaNetX MNXR188854

1543. transport of D-galactosyl-N-acylsphingosine (cytosol to lysosome)
   D-galactosyl-N-acylsphingosine [cytosol] ⇌ D-galactosyl-N-acylsphingosine [lysosome]
   MetaNetX MNXR188087

1544. transport of SM pool (cytosol to lysosome)
   SM pool [cytosol] ⇌ SM pool [lysosome]
   MetaNetX MNXR104488

1545. transport of SM pool (lysosome to endoplasmic reticulum)
   SM pool [lysosome] → SM pool [endoplasmic reticulum]
   MetaNetX MNXR104488

1546. transport of sphingosine (cytosol to lysosome)
   sphingosine [cytosol] ⇌ sphingosine [lysosome]
   MetaNetX MNXR195576

Subsystem: Transport reactions